AGORA2 Escherichia coli NE098: Phenylpropanoid biosynthesis
Organism: Escherichia coli NE098
4 reactions and 2 genes.

- Coniferaldehyde + H2O + NADP+ <-> Ferulate + 2 H+ + NADPH in the cytosol. Coniferyl aldehyde:NADP oxidoreductase, encoded by BC02_RS09375 or WP_001299679.1.
- Coniferaldehyde + H2O + NAD+ <-> Ferulate + 2 H+ + NADH in the cytosol. Coniferyl aldehyde:NAD oxidoreductase, encoded by BC02_RS09375 or WP_001299679.1.
- H2O + NADP+ + Sinapaldehyde <-> 2 H+ + NADPH + Sinapate in the cytosol. sinapoyl aldehyde:NADP oxidoreductase, encoded by WP_001299679.1 or BC02_RS09375.
- H2O + NAD+ + Sinapaldehyde <-> 2 H+ + NADH + Sinapate in the cytosol. sinapoyl aldehyde:NAD oxidoreductase, encoded by BC02_RS09375 or WP_001299679.1.

Genes: BC02_RS09375, WP_001299679.1